A KEGG organism pathway
Organism: Catenulispora acidiphila (Prokaryotes > Bacteria > Actinomycetota > Catenulispora)
The steps and any description are KEGG's general ones. This genome's genes are matched to them by orthology.

## Reaction sequence 1
1) Sulfate => Adenylyl sulfate. ATP + Sulfate <=> Diphosphate + Adenylyl sulfate (R00529, EC 2.7.7.4). Catalysed by sulfate adenylyltransferase subunit 1: Caci_6267, Caci_6308, Caci_7379; sulfate adenylyltransferase subunit 2: Caci_6268, Caci_6307, Caci_7378.
2) Adenylyl sulfate => 3'-Phosphoadenylyl sulfate. ATP + Adenylyl sulfate <=> ADP + 3'-Phosphoadenylyl sulfate (R00509, EC 2.7.1.25). Catalysed by adenylylsulfate kinase: Caci_4450, Caci_6306.
3) 3'-Phosphoadenylyl sulfate => Sulfite. Thioredoxin + 3'-Phosphoadenylyl sulfate <=> Thioredoxin disulfide + Sulfite + Adenosine 3',5'-bisphosphate (R02021, EC 1.8.4.8). Catalysed by phosphoadenosine phosphosulfate reductase: Caci_7377.
4) Sulfite => Hydrogen sulfide. Hydrogen sulfide + 3 NADP+ + 3 H2O <=> Sulfite + 3 NADPH + 3 H+ (R00858, EC 1.8.1.2). Catalysed by sulfite reductase (NADPH) flavoprotein alpha-component: Caci_5020. Alternatively: Hydrogen sulfide + 6 Oxidized ferredoxin + 3 H2O <=> Sulfite + 6 Reduced ferredoxin + 6 H+ (R00859, EC 1.8.7.1). Catalysed by sulfite reductase (ferredoxin): Caci_7370.

## Further reactions
Hydrogen sulfide => L-Cysteine. O-Acetyl-L-serine + Hydrogen sulfide <=> L-Cysteine + Acetate (R00897, EC 2.5.1.47). Catalysed by cysteine synthase: Caci_8729.

## Other genes on the map
Caci_8099: thiosulfate dehydrogenase (quinone) large subunit [K16937; EC 1.8.5.2]

The pathway described above: Sulfur cycle - Catenulispora acidiphila
KEGG pathway cai01320
Class: Pathway map

## Modules complete in this genome
Assimilatory sulfate reduction, sulfate => H2S (M00176)
